thiazole component of thiamine diphosphate biosynthesis I in an organism or community that the file does not name
Subsystem of GCA_000024945.1 (dienerlab/2026_strain_course), a genome-scale metabolic model of an organism or community that the file does not name. It holds 5 reactions and 3 genes.

- H+ + Pyruvate + Glyceraldehyde3-phosphate → CO2 + 1-deoxy-D-xylulose5-phosphate in the cytosol. 1-Deoxy-D-xylulose-5-phosphate pyruvate-lyase (carboxylating) (EC 2.2.1.7), no gene assigned.
- 1-deoxy-D-xylulose5-phosphate + C-terminal Gly-NH-CH(2)-C(O)SH residue + Iminoglycine → 2 H2O + (2R,5Z)-4-methyl-5-[2-(phosphonatooxy)ethylidene]-2,5-dihydro-1,3-thiazole-2-carboxylate + C-terminal Gly-Gly residue in the cytosol. thiazole synthase (EC 2.8.1.10), encoded by CP001820_1_458.
- NADPH + S-Adenosyl-L-methionine + L-Tyrosine → H+ + NADP + L-Methionine + 5'-Deoxyadenosine + Iminoglycine + p-Cresol in the cytosol. 2-iminoacetate synthase (EC 4.1.99.19), encoded by CP001820_1_459.
- L-Cysteine + a [ThiI sulfur-carrier protein]-L-cysteine → L-Alanine + a ThiI persulfide in the cytosol. RXN-9787 (EC 2.8.1.7), encoded by CP001820_1_1029.
- 2 Reducedferredoxin + a ThiI persulfide + Adenylated-ThiS-Proteins → AMP + 2 Oxidizedferredoxin + a [ThiI sulfur-carrier protein]-L-cysteine + C-terminal Gly-NH-CH(2)-C(O)SH residue in the cytosol. RXN-9788 (EC 2.8.1.7), encoded by CP001820_1_1029.